myb71 (jotech/gapseq): biotin-carboxyl carrier protein assembly
Organism: an organism or community that the file does not name
3 reactions and 6 genes.

reaction | equation | compartment | EC | gene rule | PMID
Acetyl-CoA carbon-dioxide ligase | Acetyl-CoA + carboxybiotin → Malonyl-CoA + BIOT | cytosol | 2.1.3.15 | MYb71_1_2523 and MYb71_1_2650 | -
biotin-carboxyl-carrier-protein:carbon-dioxide ligase (ADP-forming) | ATP + H2CO3 + Holo-[carboxylase] → Phosphate + H+ + ADP + Carboxybiotin-carboxyl-carrier protein | cytosol | 6.3.4.14 | MYb71_1_1117 or MYb71_1_1514 or MYb71_1_2306 or MYb71_1_35 | -
Acetyl-CoA:carbon-dioxide ligase (ADP-forming) | Acetyl-CoA + Carboxybiotin-carboxyl-carrier protein → Malonyl-CoA + Holo-[carboxylase] | cytosol | 2.1.3.15 | MYb71_1_2523 and MYb71_1_2650 | -